AGORA2 Escherichia coli KTE74: Valine, leucine, and isoleucine metabolism
Organism: Escherichia coli KTE74
33 reactions and 38 genes.

reaction | equation | compartment | EC | gene rule | PMID
ACOADH2: acyl-CoA dehydrogenase (Isobutiryl-CoA) | 2 isobutyryl-CoA(4-) + O2 -> 2 2-Methylprop-2-enoyl-CoA + 2 H2O | cytosol | 1.3.8.1 | A1UK_RS21845 | -
ALAM: (2S)-alpha-Leucine 2,3-aminomutase | L-leucine <-> (3R)-beta-Leucine | cytosol | - | A1UK_RS11185 | -
DHAD1: dihydroxy-acid dehydratase (2,3-dihydroxy-3-methylbutanoate) | (R)-2,3-Dihydroxy-3-methylbutanoate -> 3-methyl-2-oxobutanoate + H2O | cytosol | 4.2.1.9 | 1182681.3.4369.peg | -
3MOBS: 3-methyl-2-oxobutanoate synthase | 3-Carboxy-3-hydroxy-4-methylpentanoate + CoA + H+ <-> 3-methyl-2-oxobutanoate + Acetyl-CoA + H2O | cytosol | 2.3.3.13, 4.1.3.12 | 1182681.3.221.peg | -
VALTA: Valine Transaminase | 2-Oxoglutarate + L-valine <-> 3-methyl-2-oxobutanoate + L-glutamate | cytosol | 2.6.1.42, 2.6.1.6 | 1182681.3.4368_18.peg | -
VPAMTr: Valine-pyruvate aminotransferase, reversible | Pyruvate + L-valine <-> 3-methyl-2-oxobutanoate + L-alanine | cytosol | 2.6.1.66 | 1182681.3.4139.peg | -
ILETA: Isoleucine Transaminase | 2-Oxoglutarate + L-isoleucine <-> 3-methyl-2-oxopentanoate + L-glutamate | cytosol | 2.6.1.42 | 1182681.3.4368_18.peg | -
OIVD3: 2-oxoisovalerate dehydrogenase (acylating; 3-methyl-2-oxopentanoate) | 3-methyl-2-oxopentanoate + CoA + NAD+ -> 2-methylbutanoyl-CoA(4-) + CO2 + NADH | cytosol | 1.2.1.25 | - | -
ACOAD20: (S)-2-methylbutanoyl-CoA:oxygen 2,3-oxidoreductase | 2 2-methylbutanoyl-CoA(4-) + O2 -> 2 2-methylcrotonoyl-CoA(4-) + 2 H2O | cytosol | 1.3.8.1 | A1UK_RS21845 | -
LEUTA: Leucine Transaminase | 2-Oxoglutarate + L-leucine <-> 4-methyl-2-oxopentanoate + L-glutamate | cytosol | 2.6.1.42, 2.6.1.6, 2.6.1.67 | 1182681.3.4368_18.peg | -
OIVD1r: 2-oxoisovalerate dehydrogenase (acylating; 4-methyl-2-oxopentaoate) | 4-methyl-2-oxopentanoate + CoA + NAD+ <-> CO2 + Isovaleryl-CoA + NADH | cytosol | 1.2.1.25 | - | -
HIBD: 3 hydroxyisobutyrate dehydrogenase | 3-hydroxy-2-methylpropanoate + NAD+ -> 2-methyl-3-oxopropanoate + H+ + NADH | cytosol | 1.1.1.31 | A1UK_RS10805 or A1UK_RS02815 | -
IPMD2: (2R,3S)-3-methylmalate:NAD+ oxidoreductase | D-erythro-3-Methylmalate + NAD+ -> 2-Oxobutanoate + CO2 + NADH | cytosol | - | 1182681.3.220.peg | -
ACHBPL: (S)-2-Aceto-2-hydroxybutanoate pyruvate-lyase (carboxylating) | 2-Oxobutanoate + Hydroxy ethyl Thiamin diphosphate <-> (S)-2-Aceto-2-hydroxybutanoate + Thiamine diphosphate | cytosol | 2.2.1.6 | 1182681.3.226_6.peg or 1182681.3.227_7.peg or 1182681.3.4216_6.peg or 1182681.3.4217_7.peg or 1182681.3.4366_6.peg or 1182681.3.4367_7.peg | -
2AHBUTI: (S)-2-Aceto-2-hydroxybutanoate isomerase | (S)-2-Aceto-2-hydroxybutanoate <-> (R)-3-Hydroxy-3-methyl-2-oxopentanoate | cytosol | 1.1.1.86, 5.4.99.3 | (WP_000024951.1 or A1UK_RS03240) or (WP_000024951.1 or A1UK_RS03240) | -
23DHMPO: (R)-2,3-Dihydroxy-3-methylpentanoate:NADP+ oxidoreductase | (R)-2,3-Dihydroxy-3-methylpentanoate + NADP+ <-> (R)-3-Hydroxy-3-methyl-2-oxopentanoate + H+ + NADPH | cytosol | 1.1.1.86 | (WP_000024951.1 or A1UK_RS03240) or (WP_000024951.1 or A1UK_RS03240) | -
KARA2: ketol-acid reductoisomerase (2-Acetolactate) | (S)-2-Aceto-2-hydroxybutanoate + H+ + NADPH <-> (R)-2,3-Dihydroxy-3-methylpentanoate + NADP+ | cytosol | 1.1.1.86 | 1182681.3.4372.peg | -
DHAD2: Dihydroxy-acid dehydratase (2,3-dihydroxy-3-methylpentanoate) | (R)-2,3-Dihydroxy-3-methylpentanoate -> 3-methyl-2-oxopentanoate + H2O | cytosol | 4.2.1.9 | 1182681.3.4369.peg | -
ACLS_a: pyruvatethiamin diphosphate acetaldehydetransferase | H+ + Pyruvate + Thiamine diphosphate -> CO2 + Hydroxy ethyl Thiamin diphosphate | cytosol | 2.2.1.6 | ((A1UK_RS03270 or A1UK_RS03995 or A1UK_RS22540) and (WP_001252744.1 or A1UK_RS22535 or A1UK_RS03990 or A1UK_RS03265)) or (A1UK_RS22350 or WP_000003820.1) or WP_000168455.1 | -
ACLS_b: 2-Acetolactate pyruvate-lyase (carboxylating) | (S)-2-Acetolactate + Thiamine diphosphate <-> Hydroxy ethyl Thiamin diphosphate + Pyruvate | cytosol | 2.2.1.6 | 1182681.3.226_6.peg or 1182681.3.227_7.peg or 1182681.3.4216_6.peg or 1182681.3.4217_7.peg or 1182681.3.4366_6.peg or 1182681.3.4367_7.peg | -
ACLS: acetolactate synthase | H+ + 2 Pyruvate -> (S)-2-Acetolactate + CO2 | cytosol | 2.2.1.6 | WP_000168455.1 | -
ALACI: (S)-2-Acetolactate isomerase | (S)-2-Acetolactate <-> 2-Oxo-3-hydroxyisovalerate | cytosol | 5.4.99.3, 1.1.1.86 | 1182681.3.4372.peg | -
KARA3: ketol-acid reductoisomerase (2,3-dihydroxy-3-methylbutanoate) | (R)-2,3-Dihydroxy-3-methylbutanoate + NADP+ <-> 2-Oxo-3-hydroxyisovalerate + H+ + NADPH | cytosol | 1.1.1.86 | 1182681.3.4372.peg | -
KARA1: ketol-acid reductoisomerase (2,3-dihydroxy-3-methylbutanoate) | (R)-2,3-Dihydroxy-3-methylbutanoate + NADP+ <-> (S)-2-Acetolactate + H+ + NADPH | cytosol | 1.1.1.86 | 1182681.3.4372.peg | -
LPAMS: Lipoamide synthase | S-Acetyldihydrolipoamide + Thiamine diphosphate -> Hydroxy ethyl Thiamin diphosphate + lipoamide | cytosol | 1.2.4.1 | A1UK_RS22350 or WP_000003820.1 | -
IPMDr: 3-isopropylmalate dehydrogenase (EC 1.1.1.85) | 3-Carboxy-2-hydroxy-4-methylpentanoate + NAD+ <-> 3-Carboxy-4-methyl-2-oxopentanoate + H+ + NADH | cytosol | 1.1.1.85 | 1182681.3.220.peg | -
OMCDC: 2-Oxo-4-methyl-3-carboxypentanoate decarboxylation | 3-Carboxy-4-methyl-2-oxopentanoate + H+ -> 4-methyl-2-oxopentanoate + CO2 | cytosol | 1.1.1.85 | - | -
IPPMIa: 3-isopropylmalate dehydratase | 3-Carboxy-2-hydroxy-4-methylpentanoate <-> 2-Isopropylmaleate + H2O | cytosol | 4.2.1.33 | 1182681.3.218_16.peg or 1182681.3.219_15.peg | -
IPPMIb: 2-isopropylmalate hydratase | 2-Isopropylmaleate + H2O <-> 3-Carboxy-3-hydroxy-4-methylpentanoate | cytosol | 4.2.1.33 | 1182681.3.218_16.peg or 1182681.3.219_15.peg | -
MACCOAT: 2-Methylacetyl-CoA thiolase | 2-methylacetoacetyl-CoA(4-) + CoA -> Acetyl-CoA + Propanoyl-CoA | cytosol | 2.3.1.16 | A1UK_RS10800 or A1UK_RS11415 or A1UK_RS02820 or WP_000531914.1 or WP_000438700.1 | -
MMCD: Methylmalonyl Coenzyme A Decarboxylase | H+ + (S)-methylmalonyl-CoA(5-) -> CO2 + Propanoyl-CoA | cytosol | 4.1.1.9 | A1UK_RS08110 or WP_000122080.1 | -
MMCOAHL: (2R,3S)-2-methylmalyl-CoA hydro-lyase (2-methylfumaryl-CoA-forming) | L-erythro-3-Methylmalyl-CoA <-> H2O + H+ + Mesaconyl-CoA | cytosol | - | A1UK_RS10805 or A1UK_RS02815 | -
MMSAD2: methylmalonate-semialdehyde dehydrogenase (propanol) | CoA + NAD+ + Propanal -> H+ + NADH + Propanoyl-CoA | cytosol | 1.2.1.27 | A1UK_RS00270 | -